1538295.0 (lanl/friendlyNets): 2-methylcitrate cycle II
Organism: Aquabacterium sp. NJ1
3 reactions.
The model file names no subsystems; reactions are grouped by the subsystem or pathway that their identifiers have in BiGG, VMH, KEGG or MetaCyc, so a group may be only a fragment of its pathway.

1. 2-methylcitrate synthase (rxn17392_c0), EC 2.3.3.5
   H2O + Oxaloacetate + Propionyl-CoA → CoA + H+ + (1S,2S)-2-hydroxy-1-methylpropane-1,2,3-tricarboxylate  (cytosol)

2. 2-methylcitrate dehydratase (2-methyl-trans-aconitate forming) (rxn25279_c0), EC 4.2.1.117
   (1S,2S)-2-hydroxy-1-methylpropane-1,2,3-tricarboxylate → (1E)-1-methylprop-1-ene-1,2,3-tricarboxylate + H2O  (cytosol)

3. 2-methylaconitate isomerase (rxn25278_c0)
   (1E)-1-methylprop-1-ene-1,2,3-tricarboxylate → cis-2-Methylaconitate  (cytosol)